Purine catabolism in Clostridium tyrobutyricum DSM 2637
Subsystem of AGORA2 Clostridium tyrobutyricum DSM 2637, a genome-scale metabolic model of Clostridium tyrobutyricum DSM 2637, version 2.01. It holds 11 reactions and 14 genes.

1. 5aizc decarboxylase (5AIZCDC), EC 4.1.1.21
   5-amino-1-(5-phospho-D-ribosyl)imidazole-4-carboxylate + H+ -> 5-amino-1-(5-phospho-D-ribosyl)imidazole + CO2  (cytosol)
   Genes: (unknown gene and g.207086.CDS.562) or g.207086.CDS.562
   MetaNetX MNXR81638

2. Adenosine Deaminase (ADA), EC 3.5.4.4
   Adenosine + H2O + H+ -> Inosine + Ammonium  (cytosol)
   Genes: g.207086.CDS.2970
   Rhea 24411; KEGG R01560; MetaNetX MNXR95432

3. Purine-Nucleoside Phosphorylase (Inosine) (PUNP5), EC 2.4.2.1, 2.4.2.15
   Inosine + phosphate <-> Hypoxanthine + alpha-D-Ribose 1-phosphate  (cytosol)
   Genes: g.207086.CDS.2830
   Rhea 27649; KEGG R01863; MetaNetX MNXR103347

4. Purine-Nucleoside Phosphorylase (Deoxyinosine) (PUNP6), EC 2.4.2.1, 2.4.2.4
   Deoxyinosine + phosphate <-> 2-Deoxy-D-ribose 1-phosphate + Hypoxanthine  (cytosol)
   Genes: g.207086.CDS.2830
   Rhea 27753; KEGG R02748; MetaNetX MNXR103348

5. Purine-Nucleoside Phosphorylase (Deoxyadenosine) (PUNP2), EC 2.4.2.1
   2-deoxyadenosine + phosphate <-> 2-Deoxy-D-ribose 1-phosphate + Adenine  (cytosol)
   Genes: g.207086.CDS.2830
   Rhea 27745; KEGG R02557; MetaNetX MNXR103344

6. Purine-Nucleoside Phosphorylase (Deoxyguanosine) (PUNP4), EC 2.4.2.1, 2.4.2.4
   Deoxyguanosine + phosphate <-> 2-Deoxy-D-ribose 1-phosphate + Guanine  (cytosol)
   Genes: g.207086.CDS.2830
   Rhea 27741; KEGG R01969; MetaNetX MNXR103346

7. Guanine Deaminase (GUAD), EC 3.5.4.3
   Guanine + H2O + H+ -> Ammonium + Xanthine  (cytosol)
   Genes: (g.207086.CDS.1636 or g.207086.CDS.1651) or g.207086.CDS.2970
   Rhea 14668; KEGG R01676; MetaNetX MNXR100464

8. xanthine phosphoribosyltransferase (XPPT), EC 2.4.2.22, 2.4.2.8
   5-Phospho-alpha-D-ribose 1-diphosphate + Xanthine -> Diphosphate + Xanthosine 5-phosphate  (cytosol)
   Genes: 1121342.4.1289.peg
   KEGG R02142; MetaNetX MNXR105243

9. Xanthine phosphoribosyltransferase, reversible (XPPTr), EC 2.4.2.22, 2.4.2.8
   Diphosphate + Xanthosine 5-phosphate <-> 5-Phospho-alpha-D-ribose 1-diphosphate + Xanthine  (cytosol)
   Genes: g.207086.CDS.2662 or g.207086.CDS.1302
   MetaNetX MNXR70076

10. Xanthine:NAD+ Oxidoreductase (r0502), EC 1.17.1.4
   H2O + NAD+ + Xanthine -> H+ + NADH + Urate  (cytosol)
   Genes: (g.207086.CDS.2551 or g.207086.CDS.2461 or g.207086.CDS.1817 or g.207086.CDS.1822) and (g.207086.CDS.2461 or g.207086.CDS.1921) and g.207086.CDS.1020
   MetaNetX MNXR5348

11. Purine-Nucleoside Phosphorylase (Guanosine) (PUNP3), EC 2.4.2.1, 2.4.2.15
   Guanosine + phosphate <-> Guanine + alpha-D-Ribose 1-phosphate  (cytosol)
   Genes: g.207086.CDS.2830
   Rhea 13236; KEGG R02147; MetaNetX MNXR103345